One subsystem of AGORA2 Pseudomonas aeruginosa 19BR, a genome-scale metabolic model of Pseudomonas aeruginosa 19BR, version 2.01: 4 reactions and 4 genes.
Reactions are grouped by the subsystem they have in other AGORA2 strains.

- Dimethylallyl diphosphate + Isopentenyl diphosphate -> Geranyl diphosphate + Diphosphate in the cytoplasm. Dimethylallyltranstransferase (EC 2.5.1.1), encoded by unknown genes and IAI_RS0123090 and unknown gene. Rhea 22411; KEGG R01658; MetaNetX MNXR97512.
- Geranyl diphosphate + Isopentenyl diphosphate -> Farnesyl diphosphate + Diphosphate in the cytoplasm. Geranyltranstransferase (EC 2.5.1.10), encoded by (unknown gene and IAI_RS0123090 and unknown genes or IAI_RS0123090. Rhea 19364; KEGG R02003; MetaNetX MNXR99634.
- Farnesyl diphosphate + Isopentenyl diphosphate -> Diphosphate + trans,trans,cis-Geranylgeranyl diphosphate in the cytoplasm. Farnesyltranstransferase (Trans, Trans, Cis-Geranylgeranyl Diphosphate-Generating) (EC 2.5.1.-), encoded by IAI_RS0120840. MetaNetX MNXR99666.
- lanosterol -> (S)-2,3-epoxysqualene in the cytoplasm. (S)-2,3-epoxysqualene synthase (EC 5.4.99.7), encoded by IAI_RS0113645 or WP_003120080.1. MetaNetX MNXR3256.

Genes: IAI_RS0123090, IAI_RS0120840, IAI_RS0113645, WP_003120080.1

Subsystem: Cholesterol metabolism